Microbial metabolism in diverse environments - Listeria monocytogenes ATCC 19117 (serotype 4d)
KEGG pathway lmoa01120
Organism: Listeria monocytogenes ATCC 19117 (serotype 4d) (Prokaryotes > Bacteria > Bacilli > Listeria)
The steps and any description are KEGG's general ones. This genome's genes are matched to them by orthology.
Class: Pathway map

[Pentose phosphate pathway (Pentose phosphate cycle) (module M00004, complete in this genome)]
1) beta-D-Glucose 6-phosphate <=> D-Glucono-1,5-lactone 6-phosphate. beta-D-Glucose 6-phosphate + NADP+ <=> D-Glucono-1,5-lactone 6-phosphate + NADPH + H+ (R02736, EC 1.1.1.363, 1.1.1.49). Catalysed by glucose-6-phosphate 1-dehydrogenase: zwf (LMOATCC19117_1990). Alternatively: beta-D-Glucose 6-phosphate + NAD+ <=> D-Glucono-1,5-lactone 6-phosphate + NADH + H+ (R10907, EC 1.1.1.363). Catalysed by glucose-6-phosphate 1-dehydrogenase: zwf.
2) D-Glucono-1,5-lactone 6-phosphate <=> 6-Phospho-D-gluconate. D-Glucono-1,5-lactone 6-phosphate + H2O <=> 6-Phospho-D-gluconate (R02035, EC 3.1.1.31). Catalysed by 6-phosphogluconolactonase: LMOATCC19117_0588.
3) 6-Phospho-D-gluconate <=> D-Ribulose 5-phosphate. 6-Phospho-D-gluconate + NADP+ <=> D-Ribulose 5-phosphate + CO2 + NADPH + H+ (R01528, EC 1.1.1.44). Catalysed by 6-phosphogluconate dehydrogenase: gnd (LMOATCC19117_1384). Alternatively: 6-Phospho-D-gluconate + NAD+ <=> D-Ribulose 5-phosphate + CO2 + NADH + H+ (R10221, EC 1.1.1.343). Catalysed by 6-phosphogluconate dehydrogenase: gnd.
4) D-Ribulose 5-phosphate <=> D-Xylulose 5-phosphate (R01529, EC 5.1.3.1). Catalysed by ribulose-phosphate 3-epimerase: LMOATCC19117_0528, rpe-1 (LMOATCC19117_0534), rpe-2 (LMOATCC19117_1835), rpe-3 (LMOATCC19117_2669), LMOATCC19117_2671.
5) From the product of step 3: D-Ribulose 5-phosphate <=> D-Ribose 5-phosphate. D-Ribose 5-phosphate <=> D-Ribulose 5-phosphate (R01056, EC 5.3.1.6). Catalysed by ribose 5-phosphate isomerase A: rpiA (LMOATCC19117_0997); ribose 5-phosphate isomerase B: rpiB-1 (LMOATCC19117_0370), rpiB-2 (LMOATCC19117_0527), rpiB-3 (LMOATCC19117_2672), rpiB-4 (LMOATCC19117_2684).
6) D-Ribose 5-phosphate + D-Xylulose 5-phosphate <=> Sedoheptulose 7-phosphate + D-Glyceraldehyde 3-phosphate. Sedoheptulose 7-phosphate + D-Glyceraldehyde 3-phosphate <=> D-Ribose 5-phosphate + D-Xylulose 5-phosphate (R01641, EC 2.2.1.1). Catalysed by transketolase: tkt-1 (LMOATCC19117_0367), LMOATCC19117_1054, LMOATCC19117_1055, tkt-2 (LMOATCC19117_1313), tkt-3 (LMOATCC19117_2670).
7) Sedoheptulose 7-phosphate + D-Glyceraldehyde 3-phosphate <=> D-Erythrose 4-phosphate + D-Fructose 6-phosphate (R08575, EC 2.2.1.2). Catalysed by transaldolase: talC-1 (LMOATCC19117_0368), talC-2 (LMOATCC19117_2754).
8) D-Erythrose 4-phosphate + D-Xylulose 5-phosphate <=> D-Fructose 6-phosphate + D-Glyceraldehyde 3-phosphate. D-Fructose 6-phosphate + D-Glyceraldehyde 3-phosphate <=> D-Erythrose 4-phosphate + D-Xylulose 5-phosphate (R01067, EC 2.2.1.1). Catalysed by transketolase: tkt-1, LMOATCC19117_1054, LMOATCC19117_1055, tkt-2, tkt-3.
9) D-Fructose 6-phosphate <=> alpha-D-Glucose 6-phosphate. alpha-D-Glucose 6-phosphate <=> D-Fructose 6-phosphate (R13199, EC 5.3.1.9). Catalysed by glucose-6-phosphate isomerase: pgi (LMOATCC19117_2366).
10) alpha-D-Glucose 6-phosphate <=> beta-D-Glucose 6-phosphate (R02739, EC 5.3.1.9). Catalysed by glucose-6-phosphate isomerase: pgi.

[Phosphate acetyltransferase-acetate kinase pathway, acetyl-CoA => acetate (module M00579, complete in this genome)]
1) Acetyl-CoA <=> Acetyl phosphate. Acetyl-CoA + Orthophosphate <=> CoA + Acetyl phosphate (R00230, EC 2.3.1.8). Catalysed by phosphate acetyltransferase: pta (LMOATCC19117_2124).
2) Acetyl phosphate <=> Acetate. ATP + Acetate <=> ADP + Acetyl phosphate (R00315, EC 2.7.2.1). Catalysed by acetate kinase: ackA-1 (LMOATCC19117_1168), ackA-2 (LMOATCC19117_1592).

[Reductive pentose phosphate cycle (Calvin cycle) (module M00165, partly present)]
1) CO2 + D-Ribulose 1,5-bisphosphate <=> 3-Phospho-D-glycerate. Reaction R00024. No gene is listed for this step.
2) 3-Phospho-D-glycerate <=> 3-Phospho-D-glyceroyl phosphate. ATP + 3-Phospho-D-glycerate <=> ADP + 3-Phospho-D-glyceroyl phosphate (R01512, EC 2.7.2.3). Catalysed by phosphoglycerate kinase: pgk (LMOATCC19117_2467).
3) 3-Phospho-D-glyceroyl phosphate <=> D-Glyceraldehyde 3-phosphate. D-Glyceraldehyde 3-phosphate + Orthophosphate + NAD+ <=> 3-Phospho-D-glyceroyl phosphate + NADH + H+ (R01061, EC 1.2.1.12). Catalysed by glyceraldehyde 3-phosphate dehydrogenase (phosphorylating): gap (LMOATCC19117_2468).
4) D-Glyceraldehyde 3-phosphate <=> Glycerone phosphate (R01015, EC 5.3.1.1). Catalysed by triosephosphate isomerase (TIM): tpiA-1 (LMOATCC19117_0371), tpi (LMOATCC19117_2466).
5) D-Glyceraldehyde 3-phosphate + Glycerone phosphate <=> D-Fructose 1,6-bisphosphate. D-Fructose 1,6-bisphosphate <=> Glycerone phosphate + D-Glyceraldehyde 3-phosphate (R01068, EC 4.1.2.13). Catalysed by fructose-bisphosphate aldolase, class II: LMOATCC19117_0386, LMOATCC19117_2156, LMOATCC19117_2157.
6) D-Fructose 1,6-bisphosphate <=> D-Fructose 6-phosphate. D-Fructose 1,6-bisphosphate + H2O <=> D-Fructose 6-phosphate + Orthophosphate (R00762, EC 3.1.3.11). Catalysed by fructose-1,6-bisphosphatase III: fbp (LMOATCC19117_0848).
7) D-Fructose 6-phosphate + D-Glyceraldehyde 3-phosphate <=> D-Erythrose 4-phosphate + D-Xylulose 5-phosphate. Reaction R01067 (tkt-1, LMOATCC19117_1054, LMOATCC19117_1055, tkt-2, tkt-3), as in step 8 of module M00004.
8) D-Erythrose 4-phosphate + Glycerone phosphate <=> Sedoheptulose 1,7-bisphosphate. Sedoheptulose 1,7-bisphosphate <=> Glycerone phosphate + D-Erythrose 4-phosphate (R01829, EC 4.1.2.13). Catalysed by fructose-bisphosphate aldolase, class II: LMOATCC19117_0386, LMOATCC19117_2156, LMOATCC19117_2157.
9) From the product of step 7: D-Erythrose 4-phosphate + D-Fructose 6-phosphate <=> Sedoheptulose 7-phosphate + D-Glyceraldehyde 3-phosphate. Reaction R08575 (talC-1, talC-2), as in step 7 of module M00004.
10) From the product of step 8: Sedoheptulose 1,7-bisphosphate <=> Sedoheptulose 7-phosphate. Reaction R01845. No gene is listed for this step.
11) Sedoheptulose 7-phosphate + D-Glyceraldehyde 3-phosphate <=> D-Ribose 5-phosphate + D-Xylulose 5-phosphate. Reaction R01641 (tkt-1, LMOATCC19117_1054, LMOATCC19117_1055, tkt-2, tkt-3), as in step 6 of module M00004.
12) D-Ribose 5-phosphate <=> D-Ribulose 5-phosphate. Reaction R01056 (rpiA, rpiB-1, rpiB-2, rpiB-3, rpiB-4), as in step 5 of module M00004.
13) From the product of step 11: D-Xylulose 5-phosphate <=> D-Ribulose 5-phosphate. Reaction R01529 (LMOATCC19117_0528, rpe-1, rpe-2, rpe-3, LMOATCC19117_2671), as in step 4 of module M00004.
14) D-Ribulose 5-phosphate <=> D-Ribulose 1,5-bisphosphate. Reaction R01523. No gene is listed for this step.

[Reductive citrate cycle (Arnon-Buchanan cycle) (module M00173, partly present)]
1) Acetyl-CoA <=> Pyruvate. 2 Reduced ferredoxin + Acetyl-CoA + CO2 + 2 H+ <=> 2 Oxidized ferredoxin + Pyruvate + CoA (R01196, EC 1.2.7.1). Catalysed by pyruvate-ferredoxin/flavodoxin oxidoreductase: LMOATCC19117_0847. Alternatively: Pyruvate + CoA + Oxidized flavodoxin <=> Acetyl-CoA + CO2 + Reduced flavodoxin (R10866, EC 1.2.8.1). Catalysed by pyruvate-ferredoxin/flavodoxin oxidoreductase: LMOATCC19117_0847.
2) Pyruvate <=> Phosphoenolpyruvate. ATP + Pyruvate + Orthophosphate <=> AMP + Phosphoenolpyruvate + Diphosphate (R00206, EC 2.7.9.1). Catalysed by pyruvate, orthophosphate dikinase: ppdK (LMOATCC19117_1885).
3) Phosphoenolpyruvate <=> Oxaloacetate. Reaction R00345. No gene is listed for this step.
- Alternative to steps 2-3: Pyruvate <=> Oxaloacetate. ATP + Pyruvate + HCO3- <=> ADP + Orthophosphate + Oxaloacetate (R00344, EC 6.4.1.1). Catalysed by pyruvate carboxylase: pycA (LMOATCC19117_1090).
4) Oxaloacetate <=> (S)-Malate. Reaction R00342. No gene is listed for this step.
5) (S)-Malate <=> Fumarate. (S)-Malate <=> Fumarate + H2O (R01082, EC 4.2.1.2). Catalysed by fumarate hydratase, class II: fumC (LMOATCC19117_2288).
6) Fumarate <=> Succinate. Reaction R02164 or R00402. No gene is listed for this step.
7) Succinate <=> Succinyl-CoA. Reaction R00405. No gene is listed for this step.
8) Succinyl-CoA <=> 2-Oxoglutarate. Reaction R01197. No gene is listed for this step.
9) 2-Oxoglutarate <=> Isocitrate. Isocitrate + NADP+ <=> 2-Oxoglutarate + CO2 + NADPH + H+ (R00267, EC 1.1.1.42). Catalysed by isocitrate dehydrogenase: citC (LMOATCC19117_1577).
10) Isocitrate <=> cis-Aconitate. Isocitrate <=> cis-Aconitate + H2O (R01900, EC 4.2.1.3). Catalysed by aconitate hydratase A / 2-methylisocitrate dehydratase: acnA (LMOATCC19117_1653).
11) cis-Aconitate <=> Citrate. Citrate <=> cis-Aconitate + H2O (R01325, EC 4.2.1.3). Catalysed by aconitate hydratase A / 2-methylisocitrate dehydratase: acnA.
12) Citrate <=> (3S)-Citryl-CoA. Reaction R01322. No gene is listed for this step.
13) (3S)-Citryl-CoA <=> Oxaloacetate + Acetyl-CoA. Reaction R00354. No gene is listed for this step.

[Further reactions]
- Acetyl-CoA <=> Malonyl-CoA. ATP + Acetyl-CoA + HCO3- <=> ADP + Orthophosphate + Malonyl-CoA (R00742, EC 6.4.1.2). Catalysed by acetyl-CoA carboxylase, biotin carboxylase subunit: accC (LMOATCC19117_1364); acetyl-CoA carboxylase carboxyl transferase subunit alpha: accA (LMOATCC19117_1583); acetyl-CoA carboxylase carboxyl transferase subunit beta: accD (LMOATCC19117_1584); acetyl-CoA carboxylase biotin carboxyl carrier protein: accB (LMOATCC19117_1363).
- Propenoyl-CoA <=> Propanoyl-CoA. Propanoyl-CoA + NADP+ <=> Propenoyl-CoA + NADPH + H+ (R00919, EC 1.3.1.-). Catalysed by acrylyl-CoA reductase (NADPH): LMOATCC19117_0791.
- Acetoacetyl-CoA <=> Acetyl-CoA. 2 Acetyl-CoA <=> CoA + Acetoacetyl-CoA (R00238, EC 2.3.1.9). Catalysed by acetyl-CoA C-acetyltransferase: LMOATCC19117_1423.
- Catechol <=> 2-Hydroxymuconate semialdehyde. Catechol + Oxygen <=> 2-Hydroxymuconate semialdehyde (R00816, EC 1.13.11.2). Catalysed by catechol 2,3-dioxygenase: LMOATCC19117_0678.
- 2-Hydroxymuconate <=> gamma-Oxalocrotonate (R03966, EC 5.3.2.6). Catalysed by 4-oxalocrotonate tautomerase: LMOATCC19117_2573.
- Acetaldehyde <=> Acetyl-CoA. Acetaldehyde + CoA + NAD+ <=> Acetyl-CoA + NADH + H+ (R00228, EC 1.2.1.10). Catalysed by acetaldehyde dehydrogenase (acetylating): eutE (LMOATCC19117_1180); acetaldehyde dehydrogenase / alcohol dehydrogenase: adhE (LMOATCC19117_1646).
- 4-Methylcatechol <=> 2-Hydroxy-5-methyl-cis,cis-muconic semialdehyde. 4-Methylcatechol + Oxygen <=> 2-Hydroxy-5-methyl-cis,cis-muconic semialdehyde (R05295, EC 1.13.11.2). Catalysed by catechol 2,3-dioxygenase: LMOATCC19117_0678.
- 2-Hydroxy-5-methyl-cis,cis-muconate <=> 2-Oxo-5-methyl-cis-muconate (R05389, EC 5.3.2.6). Catalysed by 4-oxalocrotonate tautomerase: LMOATCC19117_2573.
- Oxaloacetate + Acetyl-CoA <=> Citrate. Citrate + CoA <=> Acetyl-CoA + H2O + Oxaloacetate (R00351, EC 2.3.3.5). Catalysed by 2-methylcitrate synthase: citZ (LMOATCC19117_1578).
- Isocitrate <=> Oxalosuccinate. Isocitrate + NADP+ <=> Oxalosuccinate + NADPH + H+ (R01899, EC 1.1.1.42). Catalysed by isocitrate dehydrogenase: citC.
- Oxalosuccinate <=> 2-Oxoglutarate. Oxalosuccinate <=> 2-Oxoglutarate + CO2 (R00268, EC 1.1.1.42). Catalysed by isocitrate dehydrogenase: citC.
- 2-Oxoglutarate <=> L-Glutamate. L-Glutamate + NADP+ + H2O <=> 2-Oxoglutarate + Ammonia + NADPH + H+ (R00248, EC 1.4.1.13, 1.4.1.4). Catalysed by glutamate dehydrogenase (NADP+): gdhA (LMOATCC19117_0590); glutamate synthase (NADPH) large chain: gltB (LMOATCC19117_1749); glutamate synthase (NADPH) small chain: gltD (LMOATCC19117_1748).
- 5-Oxopentanoate <=> Glutarate. 5-Oxopentanoate + NAD+ + H2O <=> Glutarate + NADH + H+ (R02401, EC 1.2.1.20). Catalysed by succinate-semialdehyde dehydrogenase / glutarate-semialdehyde dehydrogenase: gabD (LMOATCC19117_0935).
- Glycine <=> L-Serine. 5,10-Methylenetetrahydrofolate + Glycine + H2O <=> Tetrahydrofolate + L-Serine (R00945, EC 2.1.2.1). Catalysed by glycine hydroxymethyltransferase: glyA (LMOATCC19117_2549).
- D-Glycerate <=> 2-Phospho-D-glycerate. D-Glycerate + ATP <=> 2-Phospho-D-glycerate + ADP (R08572, EC 2.7.1.165). Catalysed by glycerate 2-kinase: garK-1 (LMOATCC19117_2747), garK-2 (LMOATCC19117_2843).
- 2-Phospho-D-glycerate <=> Phosphoenolpyruvate. 2-Phospho-D-glycerate <=> Phosphoenolpyruvate + H2O (R00658, EC 4.2.1.11). Catalysed by enolase 1/2/3: eno (LMOATCC19117_2464).
- Acetate <=> Acetyl-CoA. ATP + Acetate + CoA <=> AMP + Diphosphate + Acetyl-CoA (R00235, EC 6.2.1.1). Catalysed by acetyl-CoA synthetase: acsA (LMOATCC19117_2731).
- Formate + Tetrahydrofolate <=> 10-Formyltetrahydrofolate. Tetrahydrofolate + Formate + ATP <=> ADP + Orthophosphate + 10-Formyltetrahydrofolate (R00943, EC 6.3.4.3). Catalysed by formate--tetrahydrofolate ligase: fhs (LMOATCC19117_1895).
- 10-Formyltetrahydrofolate <=> 5,10-Methenyltetrahydrofolate. 5,10-Methenyltetrahydrofolate + H2O <=> 10-Formyltetrahydrofolate + H+ (R01655, EC 3.5.4.9). Catalysed by methylenetetrahydrofolate dehydrogenase (NADP+) / methenyltetrahydrofolate cyclohydrolase: folD (LMOATCC19117_1367).
- 5,10-Methenyltetrahydrofolate <=> 5,10-Methylenetetrahydrofolate. 5,10-Methylenetetrahydrofolate + NADP+ <=> 5,10-Methenyltetrahydrofolate + NADPH (R01220, EC 1.5.1.5). Catalysed by methylenetetrahydrofolate dehydrogenase (NADP+) / methenyltetrahydrofolate cyclohydrolase: folD.
- 5,10-Methylenetetrahydrofolate <=> 5-Methyltetrahydrofolate. 5-Methyltetrahydrofolate + NAD+ <=> 5,10-Methylenetetrahydrofolate + NADH + H+ (R07168, EC 1.5.1.54). Catalysed by methionine synthase / methylenetetrahydrofolate reductase (NADH): LMOATCC19117_1693.
- L-Aspartate <=> 4-Phospho-L-aspartate. ATP + L-Aspartate <=> ADP + 4-Phospho-L-aspartate (R00480, EC 2.7.2.4). Catalysed by aspartate kinase: LMOATCC19117_1234, dapG (LMOATCC19117_1445), LMOATCC19117_2373.
- 4-Phospho-L-aspartate <=> L-Aspartate 4-semialdehyde. L-Aspartate 4-semialdehyde + Orthophosphate + NADP+ <=> 4-Phospho-L-aspartate + NADPH + H+ (R02291, EC 1.2.1.11). Catalysed by aspartate-semialdehyde dehydrogenase: asd (LMOATCC19117_1446).
- Ascorbate <=> L-Ascorbate 6-phosphate. Protein N(pi)-phospho-L-histidine + Ascorbate <=> Protein histidine + L-Ascorbate 6-phosphate (R07671, EC 2.7.1.194). Catalysed by ascorbate PTS system EIIA or EIIAB component: LMOATCC19117_2660; ascorbate PTS system EIIB component: LMOATCC19117_2659; ascorbate PTS system EIIC component: LMOATCC19117_2658.
- 3-Oxopropanoate <=> Acetyl-CoA. 3-Oxopropanoate + CoA + NAD+ <=> Acetyl-CoA + CO2 + NADH + H+ (R00705, EC 1.2.1.18, 1.2.1.27). Catalysed by malonate-semialdehyde dehydrogenase (acetylating) / methylmalonate-semialdehyde dehydrogenase: iolA (LMOATCC19117_0401).
- 3-Oxopropanoate <=> Acetyl-CoA. 3-Oxopropanoate + CoA + NADP+ <=> Acetyl-CoA + CO2 + NADPH + H+ (R00706, EC 1.2.1.18). Catalysed by malonate-semialdehyde dehydrogenase (acetylating) / methylmalonate-semialdehyde dehydrogenase: iolA.
- D-Fructose 6-phosphate <=> D-Fructose 1,6-bisphosphate. ATP + D-Fructose 6-phosphate <=> ADP + D-Fructose 1,6-bisphosphate (R00756, EC 2.7.1.11). Catalysed by 6-phosphofructokinase 1: pfk (LMOATCC19117_1582).
- (Z)-But-2-ene-1,2,3-tricarboxylate <=> (2S,3R)-3-Hydroxybutane-1,2,3-tricarboxylate. (2S,3R)-3-Hydroxybutane-1,2,3-tricarboxylate <=> (Z)-But-2-ene-1,2,3-tricarboxylate + H2O (R04425, EC 4.2.1.99). Catalysed by aconitate hydratase A / 2-methylisocitrate dehydratase: acnA.
- Pyruvate <=> Phosphoenolpyruvate. ATP + Pyruvate <=> ADP + Phosphoenolpyruvate (R00200, EC 2.7.1.40). Catalysed by pyruvate kinase: pyk (LMOATCC19117_1581).
- Pyruvate <=> Acetyl-CoA. Pyruvate + CoA + NAD+ <=> Acetyl-CoA + CO2 + NADH + H+ (R00209, EC 1.2.1.104). Catalysed by pyruvate dehydrogenase E1 component subunit alpha: pdhA (LMOATCC19117_1074); pyruvate dehydrogenase E1 component subunit beta: pdhB (LMOATCC19117_1075); dihydrolipoyl dehydrogenase: pdhD (LMOATCC19117_1077), LMOATCC19117_1378; pyruvate dehydrogenase E2 component (dihydrolipoyllysine-residue acetyltransferase): pdhC (LMOATCC19117_1076).
- Pyruvate <=> Acetyl-CoA. Acetyl-CoA + Formate <=> CoA + Pyruvate (R00212, EC 2.3.1.54). Catalysed by formate C-acetyltransferase: pflB (LMOATCC19117_1415), LMOATCC19117_1935.
- Succinate semialdehyde <=> Succinate. Succinate semialdehyde + NAD+ + H2O <=> Succinate + NADH + H+ (R00713, EC 1.2.1.16). Catalysed by succinate-semialdehyde dehydrogenase / glutarate-semialdehyde dehydrogenase: gabD.
- Succinate semialdehyde <=> Succinate. Succinate semialdehyde + NADP+ + H2O <=> Succinate + NADPH + H+ (R00714, EC 1.2.1.16, 1.2.1.79). Catalysed by succinate-semialdehyde dehydrogenase / glutarate-semialdehyde dehydrogenase: gabD.
- L-Glutamate <=> L-Glutamine. 2 L-Glutamate + NADP+ <=> L-Glutamine + 2-Oxoglutarate + NADPH + H+ (R00114, EC 1.4.1.13). Catalysed by glutamate synthase (NADPH) large chain: gltB; glutamate synthase (NADPH) small chain: gltD.
- 2-Oxoglutarate <=> Succinyl-CoA. 2-Oxoglutarate + CoA + NAD+ <=> Succinyl-CoA + CO2 + NADH + H+ (R08549, EC 1.2.1.105). Catalysed by dihydrolipoyl dehydrogenase: pdhD, LMOATCC19117_1378.
- L-Glutamate <=> 4-Aminobutanoate. L-Glutamate <=> 4-Aminobutanoate + CO2 (R00261, EC 4.1.1.15). Catalysed by glutamate decarboxylase: gadG (LMOATCC19117_2362), gadB (LMOATCC19117_2442).
- L-Glutamyl-tRNA(Glu) <=> (S)-4-Amino-5-oxopentanoate. L-Glutamyl-tRNA(Glu) + NADPH + H+ <=> (S)-4-Amino-5-oxopentanoate + tRNA(Glu) + NADP+ (R04109, EC 1.2.1.70). Catalysed by glutamyl-tRNA reductase: hemA (LMOATCC19117_1568).
- (S)-4-Amino-5-oxopentanoate <=> 5-Aminolevulinate. 5-Aminolevulinate <=> (S)-4-Amino-5-oxopentanoate (R02272, EC 5.4.3.8). Catalysed by glutamate-1-semialdehyde 2,1-aminomutase: hemL (LMOATCC19117_1564), gsaB (LMOATCC19117_1700).
- 5-Aminolevulinate <=> Porphobilinogen. 2 5-Aminolevulinate <=> Porphobilinogen + 2 H2O (R00036, EC 4.2.1.24). Catalysed by porphobilinogen synthase: hemB (LMOATCC19117_1565).
- Porphobilinogen <=> Hydroxymethylbilane. 4 Porphobilinogen + H2O <=> Hydroxymethylbilane + 4 Ammonia (R00084, EC 2.5.1.61). Catalysed by hydroxymethylbilane synthase: hemC (LMOATCC19117_1567).
- Hydroxymethylbilane <=> Uroporphyrinogen III. Hydroxymethylbilane <=> Uroporphyrinogen III + H2O (R03165, EC 4.2.1.75). Catalysed by uroporphyrinogen-III synthase: hemD (LMOATCC19117_1566); uroporphyrinogen III methyltransferase / synthase: cobA (LMOATCC19117_1200).
- Uroporphyrinogen III <=> Precorrin 2. 2 S-Adenosyl-L-methionine + Uroporphyrinogen III <=> 2 S-Adenosyl-L-homocysteine + Precorrin 2 (R03194, EC 2.1.1.107). Catalysed by uroporphyrinogen III methyltransferase / synthase: cobA.
- 3-Phospho-D-glycerate <=> 3-Phosphonooxypyruvate. 3-Phospho-D-glycerate + NAD+ <=> 3-Phosphonooxypyruvate + NADH + H+ (R01513, EC 1.1.1.95). Catalysed by D-3-phosphoglycerate dehydrogenase / 2-oxoglutarate reductase: LMOATCC19117_2835.
- Glycerone phosphate <=> Methylglyoxal. Glycerone phosphate <=> Methylglyoxal + Orthophosphate (R01016, EC 4.2.3.3). Catalysed by methylglyoxal synthase: mgsA (LMOATCC19117_1924).
- D-Ribose 5-phosphate <=> 5-Phospho-alpha-D-ribose 1-diphosphate. ATP + D-Ribose 5-phosphate <=> AMP + 5-Phospho-alpha-D-ribose 1-diphosphate (R01049, EC 2.7.6.1). Catalysed by ribose-phosphate pyrophosphokinase: prs-1 (LMOATCC19117_0207), prs-2 (LMOATCC19117_0538).
- D-Lysine <=> 6-Amino-2-oxohexanoate. D-Lysine + 2-Oxo acid <=> 6-Amino-2-oxohexanoate + D-Amino acid (R02851, EC 2.6.1.21). Catalysed by D-alanine transaminase: dat (LMOATCC19117_1631).
- L-Serine <=> O-Acetyl-L-serine. L-Serine + Acetyl-CoA <=> O-Acetyl-L-serine + CoA (R00586, EC 2.3.1.30). Catalysed by serine O-acetyltransferase: cysE (LMOATCC19117_0246).
- Hydrogen sulfide + O-Acetyl-L-serine <=> Acetate + L-Cysteine. O-Acetyl-L-serine + Hydrogen sulfide <=> L-Cysteine + Acetate (R00897, EC 2.5.1.47). Catalysed by cysteine synthase: cysK (LMOATCC19117_0230).
- L-Serine <=> 5,10-Methylenetetrahydromethanopterin. L-Serine + 5,6,7,8-Tetrahydromethanopterin <=> 5,10-Methylenetetrahydromethanopterin + Glycine + H2O (R09099, EC 2.1.2.1). Catalysed by glycine hydroxymethyltransferase: glyA.
- 2-Phospho-D-glycerate <=> 3-Phospho-D-glycerate (R01518, EC 5.4.2.11, 5.4.2.12). Catalysed by 2,3-bisphosphoglycerate-dependent phosphoglycerate mutase: gpm (LMOATCC19117_2230); 2,3-bisphosphoglycerate-independent phosphoglycerate mutase: pgm (LMOATCC19117_2465).
- alpha-D-Glucose 6-phosphate <=> beta-D-Fructose 6-phosphate (R02740, EC 5.3.1.9). Catalysed by glucose-6-phosphate isomerase: pgi.
- Formate <=> CO2. Formate + NAD+ <=> H+ + CO2 + NADH (R00519, EC 1.17.1.9). Catalysed by formate dehydrogenase major subunit: fdhF (LMOATCC19117_2595).
- 2,3-Dihydroxytoluene <=> 2-Hydroxy-6-keto-2,4-heptadienoate. 2,3-Dihydroxytoluene + Oxygen <=> 2-Hydroxy-6-keto-2,4-heptadienoate (R04089, EC 1.13.11.2). Catalysed by catechol 2,3-dioxygenase: LMOATCC19117_0678.
- D-Gluconic acid <=> 6-Phospho-D-gluconate. ATP + D-Gluconic acid <=> ADP + 6-Phospho-D-gluconate (R01737, EC 2.7.1.12). Catalysed by gluconokinase: gntK (LMOATCC19117_2723).
- L-Aspartate 4-semialdehyde <=> (2S,4S)-4-Hydroxy-2,3,4,5-tetrahydrodipicolinate. L-Aspartate 4-semialdehyde + Pyruvate <=> (2S,4S)-4-Hydroxy-2,3,4,5-tetrahydrodipicolinate + H2O (R10147, EC 4.3.3.7). Catalysed by 4-hydroxy-tetrahydrodipicolinate synthase: dapA (LMOATCC19117_1444).
- Ammonia <=> L-Glutamine. ATP + L-Glutamate + Ammonia <=> ADP + Orthophosphate + L-Glutamine (R00253, EC 6.3.1.2). Catalysed by glutamine synthetase: glnA (LMOATCC19117_1307).
- Acrylic acid <=> Acrylamide. Acrylic acid + Ammonia <=> Acrylamide + H2O (R05551, EC 3.5.1.4). Catalysed by amidase: LMOATCC19117_0867, LMOATCC19117_2613.
- 3'-Phosphoadenylyl sulfate <=> Adenylyl sulfate. 3'-Phosphoadenylyl sulfate + H2O <=> Adenylyl sulfate + Orthophosphate (R00508, EC 3.1.3.7). Catalysed by bifunctional oligoribonuclease and PAP phosphatase NrnA: LMOATCC19117_1586.
- O-Succinyl-L-homoserine + Hydrogen sulfide <=> L-Homocysteine + Succinate (R01288, EC 2.5.1.48). Catalysed by cystathionine gamma-synthase: LMOATCC19117_1695.
- Carbamoyl phosphate <=> Ammonia + CO2. ATP + Ammonia + HCO3- <=> ADP + Carbamoyl phosphate + H2O (R00150, EC 2.7.2.2). Catalysed by carbamate kinase: arcC (LMOATCC19117_0047).
- D-Glucose 1-phosphate <=> UDP-glucose. UTP + D-Glucose 1-phosphate <=> Diphosphate + UDP-glucose (R00289, EC 2.7.7.9). Catalysed by UTP--glucose-1-phosphate uridylyltransferase: galU (LMOATCC19117_1101).
- Ethanol <=> Acetaldehyde. Ethanol + NAD+ <=> Acetaldehyde + NADH + H+ (R00754, EC 1.1.1.1). Catalysed by acetaldehyde dehydrogenase / alcohol dehydrogenase: adhE.
- D-Fructose 1-phosphate <=> Glycerone phosphate. D-Fructose 1-phosphate <=> Glycerone phosphate + D-Glyceraldehyde (R02568, EC 4.1.2.13). Catalysed by fructose-bisphosphate aldolase, class II: LMOATCC19117_0386, LMOATCC19117_2156, LMOATCC19117_2157.
- alpha-D-Glucose <=> beta-D-Glucose (R01602, EC 5.1.3.3). Catalysed by aldose 1-epimerase: mro (LMOATCC19117_2485).
- beta-D-Glucose <=> beta-D-Glucose 6-phosphate. ATP + beta-D-Glucose <=> ADP + beta-D-Glucose 6-phosphate (R01600, EC 2.7.1.2). Catalysed by glucokinase: glcK (LMOATCC19117_1346).
- alpha-D-Glucose <=> alpha-D-Glucose 6-phosphate. ATP + alpha-D-Glucose <=> ADP + alpha-D-Glucose 6-phosphate (R01786, EC 2.7.1.2). Catalysed by glucokinase: glcK.
- D-Glucose 1-phosphate <=> alpha-D-Glucose 6-phosphate (R00959, EC 5.4.2.2). Catalysed by phosphoglucomutase: LMOATCC19117_2484.
- Butanal <=> Butanoyl-CoA. Butanal + CoA + NAD+ <=> Butanoyl-CoA + NADH + H+ (R01172, EC 1.2.1.10). Catalysed by acetaldehyde dehydrogenase (acetylating): eutE; acetaldehyde dehydrogenase / alcohol dehydrogenase: adhE.
- 3D-3,5/4-Trihydroxycyclohexane-1,2-dione <=> 5-Deoxy-D-glucuronate. 3D-3,5/4-Trihydroxycyclohexane-1,2-dione + H2O <=> 5-Deoxy-D-glucuronate (R08603, EC 3.7.1.22). Catalysed by 3D-(3,5/4)-trihydroxycyclohexane-1,2-dione acylhydrolase (decyclizing): iolD (LMOATCC19117_0404).
- 5-Deoxy-D-glucuronate <=> 2-Deoxy-5-keto-D-gluconic acid (R08503, EC 5.3.1.30). Catalysed by 5-deoxy-glucuronate isomerase: iolB (LMOATCC19117_0402).
- 2-Deoxy-5-keto-D-gluconic acid <=> 2-Deoxy-5-keto-D-gluconic acid 6-phosphate. 2-Deoxy-5-keto-D-gluconic acid + ATP <=> 2-Deoxy-5-keto-D-gluconic acid 6-phosphate + ADP (R05661, EC 2.7.1.92). Catalysed by 5-dehydro-2-deoxygluconokinase: iolC (LMOATCC19117_0403).
- 2-Deoxy-5-keto-D-gluconic acid 6-phosphate <=> Glycerone phosphate. 2-Deoxy-5-keto-D-gluconic acid 6-phosphate <=> 3-Oxopropanoate + Glycerone phosphate (R05378, EC 4.1.2.29). Catalysed by 6-phospho-5-dehydro-2-deoxy-D-gluconate aldolase: fbaA (LMOATCC19117_2565).
- Benzoyl phosphate <=> Benzoate. Benzoyl phosphate + H2O <=> Benzoate + Orthophosphate (R01421, EC 3.6.1.7). Catalysed by acylphosphatase: LMOATCC19117_1389.
- L-Homoserine <=> O-Phospho-L-homoserine. ATP + L-Homoserine <=> ADP + O-Phospho-L-homoserine (R01771, EC 2.7.1.39). Catalysed by homoserine kinase: thrB (LMOATCC19117_2555).
- O-Phospho-L-homoserine <=> L-Threonine. O-Phospho-L-homoserine + H2O <=> L-Threonine + Orthophosphate (R01466, EC 4.2.3.1). Catalysed by threonine synthase: thrC (LMOATCC19117_2556).
- L-Homoserine <=> L-Aspartate 4-semialdehyde. L-Homoserine + NAD+ <=> L-Aspartate 4-semialdehyde + NADH + H+ (R01773, EC 1.1.1.3). Catalysed by homoserine dehydrogenase: hom (LMOATCC19117_2557).
- L-Homoserine <=> L-Aspartate 4-semialdehyde. L-Homoserine + NADP+ <=> L-Aspartate 4-semialdehyde + NADPH + H+ (R01775, EC 1.1.1.3). Catalysed by homoserine dehydrogenase: hom.
- L-Homoserine <=> O-Succinyl-L-homoserine. Succinyl-CoA + L-Homoserine <=> CoA + O-Succinyl-L-homoserine (R01777, EC 2.3.1.46). Catalysed by homoserine O-acetyltransferase/O-succinyltransferase: metX (LMOATCC19117_0624).
- L-Rhamnose <=> L-Rhamnulose (R02437, EC 5.3.1.14). Catalysed by L-rhamnose isomerase: rhaA (LMOATCC19117_2859).
- L-Rhamnulose <=> L-Rhamnulose 1-phosphate. ATP + L-Rhamnulose <=> ADP + L-Rhamnulose 1-phosphate (R03014, EC 2.7.1.5). Catalysed by rhamnulokinase: rhaB (LMOATCC19117_2860).
- L-Rhamnulose 1-phosphate <=> (S)-Lactaldehyde + Glycerone phosphate. L-Rhamnulose 1-phosphate <=> Glycerone phosphate + (S)-Lactaldehyde (R02263, EC 4.1.2.19). Catalysed by rhamnulose-1-phosphate aldolase: rhaD (LMOATCC19117_2858).
- (S)-Lactate <=> Pyruvate. (S)-Lactate + NAD+ <=> Pyruvate + NADH + H+ (R00703, EC 1.1.1.27). Catalysed by L-lactate dehydrogenase: ldh-1 (LMOATCC19117_0217), ldh-2 (LMOATCC19117_1543), LMOATCC19117_1682.
- N-Succinyl-LL-2,6-diaminoheptanedioate <=> LL-2,6-Diaminoheptanedioate. N-Succinyl-LL-2,6-diaminoheptanedioate + H2O <=> Succinate + LL-2,6-Diaminoheptanedioate (R02734, EC 3.5.1.18). Catalysed by succinyl-diaminopimelate desuccinylase: dapE (LMOATCC19117_0281), pepV (LMOATCC19117_1632).
- LL-2,6-Diaminoheptanedioate <=> meso-2,6-Diaminoheptanedioate (R02735, EC 5.1.1.7). Catalysed by diaminopimelate epimerase: dapF (LMOATCC19117_2030).
- meso-2,6-Diaminoheptanedioate <=> L-Lysine. meso-2,6-Diaminoheptanedioate <=> L-Lysine + CO2 (R00451, EC 4.1.1.20). Catalysed by diaminopimelate decarboxylase: lysA (LMOATCC19117_1970).
- L-Fuculose 1-phosphate <=> (S)-Lactaldehyde + Glycerone phosphate. L-Fuculose 1-phosphate <=> Glycerone phosphate + (S)-Lactaldehyde (R02262, EC 4.1.2.17). Catalysed by L-fuculose-phosphate aldolase: LMOATCC19117_2115.
- D-Fructose <=> D-Fructose 1-phosphate. Protein N(pi)-phospho-L-histidine + D-Fructose <=> Protein histidine + D-Fructose 1-phosphate (R03232, EC 2.7.1.202). Catalysed by fructose PTS system EIIA component: LMOATCC19117_0384, LMOATCC19117_0426, LMOATCC19117_0451, LMOATCC19117_0662, LMOATCC19117_2160; fructose PTS system EIIB component: LMOATCC19117_0427, LMOATCC19117_0452, LMOATCC19117_2159; fructose PTS system EIIBC or EIIC component: LMOATCC19117_0385, LMOATCC19117_0428, LMOATCC19117_0453, LMOATCC19117_2158, fruA (LMOATCC19117_2334), LMOATCC19117_2744.
- D-Allose 6-phosphate <=> D-Allulose 6-phosphate (R09030, EC 5.3.1.6). Catalysed by ribose 5-phosphate isomerase B: rpiB-1, rpiB-2, rpiB-3, rpiB-4.
- O-Phospho-L-serine <=> 3-Phosphonooxypyruvate. O-Phospho-L-serine + 2-Oxoglutarate <=> 3-Phosphonooxypyruvate + L-Glutamate (R04173, EC 2.6.1.52). Catalysed by phosphoserine aminotransferase: serC (LMOATCC19117_2836).
- 2,3,4,5-Tetrahydrodipicolinate <=> (2S,4S)-4-Hydroxy-2,3,4,5-tetrahydrodipicolinate. 2,3,4,5-Tetrahydrodipicolinate + NAD+ + H2O <=> (2S,4S)-4-Hydroxy-2,3,4,5-tetrahydrodipicolinate + NADH + H+ (R04198, EC 1.17.1.8). Catalysed by 4-hydroxy-tetrahydrodipicolinate reductase: dapB (LMOATCC19117_1925).
- 2,3,4,5-Tetrahydrodipicolinate <=> (2S,4S)-4-Hydroxy-2,3,4,5-tetrahydrodipicolinate. 2,3,4,5-Tetrahydrodipicolinate + NADP+ + H2O <=> (2S,4S)-4-Hydroxy-2,3,4,5-tetrahydrodipicolinate + NADPH + H+ (R04199, EC 1.17.1.8). Catalysed by 4-hydroxy-tetrahydrodipicolinate reductase: dapB.
- N-Succinyl-LL-2,6-diaminoheptanedioate <=> N-Succinyl-2-L-amino-6-oxoheptanedioate. N-Succinyl-LL-2,6-diaminoheptanedioate + 2-Oxoglutarate <=> N-Succinyl-2-L-amino-6-oxoheptanedioate + L-Glutamate (R04475, EC 2.6.1.17). Catalysed by acetylornithine/N-succinyldiaminopimelate aminotransferase: argD (LMOATCC19117_1599).
- 3-Sulfocatechol <=> 2-Hydroxymuconate. 3-Sulfocatechol + Oxygen + H2O <=> 2-Hydroxymuconate + Sulfite (R07795, EC 1.13.11.2). Catalysed by catechol 2,3-dioxygenase: LMOATCC19117_0678.
- trans-3-Chloro-2-propene-1-ol <=> trans-3-Chloroallyl aldehyde. trans-3-Chloro-2-propene-1-ol + NAD+ <=> trans-3-Chloroallyl aldehyde + NADH + H+ (R05233, EC 1.1.1.1). Catalysed by acetaldehyde dehydrogenase / alcohol dehydrogenase: adhE.
- cis-3-Chloro-2-propene-1-ol <=> cis-3-Chloroallyl aldehyde. cis-3-Chloro-2-propene-1-ol + NAD+ <=> cis-3-Chloroallyl aldehyde + NADH + H+ (R05234, EC 1.1.1.1). Catalysed by acetaldehyde dehydrogenase / alcohol dehydrogenase: adhE.
- 3-Vinylcatechol <=> 2-Hydroxy-6-oxoocta-2,4,7-trienoate. 3-Vinylcatechol + Oxygen <=> 2-Hydroxy-6-oxoocta-2,4,7-trienoate (R05404, EC 1.13.11.2). Catalysed by catechol 2,3-dioxygenase: LMOATCC19117_0678.
- 4-Chlorocatechol <=> 5-Chloro-2-hydroxymuconic semialdehyde. 4-Chlorocatechol + Oxygen <=> 5-Chloro-2-hydroxymuconic semialdehyde (R05406, EC 1.13.11.2). Catalysed by catechol 2,3-dioxygenase: LMOATCC19117_0678.
- Lactoyl-CoA <=> (S)-Lactate. Lactoyl-CoA + Acetate <=> (S)-Lactate + Acetyl-CoA (R05508, EC 2.8.3.1). Catalysed by propionate CoA-transferase: pct (LMOATCC19117_2196).
- 1-Hydroxymethylnaphthalene <=> 1-Naphthaldehyde. 1-Hydroxymethylnaphthalene + NAD+ <=> 1-Naphthaldehyde + NADH + H+ (R06917, EC 1.1.1.1). Catalysed by acetaldehyde dehydrogenase / alcohol dehydrogenase: adhE.
- (2-Naphthyl)methanol <=> 2-Naphthaldehyde. (2-Naphthyl)methanol + NAD+ <=> 2-Naphthaldehyde + NADH + H+ (R06927, EC 1.1.1.1). Catalysed by acetaldehyde dehydrogenase / alcohol dehydrogenase: adhE.
- 2-Phenylacetamide <=> Phenylacetic acid. 2-Phenylacetamide + H2O <=> Phenylacetic acid + Ammonia (R02540, EC 3.5.1.4). Catalysed by amidase: LMOATCC19117_0867, LMOATCC19117_2613.
- Benzamide <=> Benzoate. Benzamide + H2O <=> Benzoate + Ammonia (R05590, EC 3.5.1.4). Catalysed by amidase: LMOATCC19117_0867, LMOATCC19117_2613.
- Methanesulfonic acid <=> Sulfite. Methanesulfonic acid + Reduced FMN + Oxygen <=> FMN + Sulfite + H2O + Formaldehyde (R10206, EC 1.14.14.34, 1.14.14.5). Catalysed by FMN reductase: LMOATCC19117_2350.

[Modules complete in this genome]
- Pentose phosphate pathway (Pentose phosphate cycle) (M00004)
- Pentose phosphate pathway, oxidative phase, glucose-6P => ribulose-5P (M00006)
- Pentose phosphate pathway, non-oxidative phase, fructose-6P => ribose-5P (M00007)
- Phosphate acetyltransferase-acetate kinase pathway, acetyl-CoA => acetate (M00579)
